# Phospholipid Biosynthesis CL(15:0cycw5/15:0cycw5/14:0/16:1(9Z)) (SMP0121388, PW122696)

Organism: Pseudomonas aeruginosa
Category: Metabolite Pathway / Metabolic
Propagated by homology from SMP0001076

## Description
Phospholipids are membrane components in P. aeruginosa. All phospholipids contain sn-glycerol-3-phosphate esterified with fatty acids at the sn-1 and sn-2 positions. The reaction starts from a glycerone phosphate (dihydroxyacetone phosphate) produced in glycolysis. The glycerone phosphate is transformed into an sn-glycerol 3-phosphate (glycerol 3 phosphate) by NADPH-driven glycerol-3-phosphate dehydrogenase. sn-Glycerol 3-phosphate is transformed to a 1-acyl-sn-glycerol 3-phosphate (lysophosphatidic acid). This can be achieved by an sn-glycerol-3-phosphate acyltransferase that interacts either with a long-chain acyl-CoA or with an acyl-[acp]. The 1-acyl-sn-glycerol 3-phosphate is transformed into a 1,2-diacyl-sn-glycerol 3-phosphate (phosphatidic acid) through a 1-acylglycerol-3-phosphate O-acyltransferase. This compound is then converted into a CPD-diacylglycerol through a CTP phosphatidate cytididyltransferase. CPD-diacylglycerol can be transformed either into an L-1-phosphatidylserine or an L-1-phosphatidylglycerol-phosphate through a phosphatidylserine synthase or a phosphatidylglycerophosphate synthase, respectively. The L-1-phosphatidylserine transforms into L-1-phosphatidylethanolamine through a phosphatidylserine decarboxylase. On the other hand, L-1-phosphatidylglycerol-phosphate gets transformed into an L-1-phosphatidyl-glycerol through a phosphatidylglycerophosphatase. These 2 products combine to produce a cardiolipin and an ethanolamine. The L-1 phosphatidyl-glycerol can also interact with cardiolipin synthase resulting in a glycerol and a cardiolipin.

## Proteins
Cardiolipin synthase A (clsA, B7V5T6); acyl-[acp]; Phosphatidylserine decarboxylase proenzyme (psd, A6VD70); Glycerol-3-phosphate acyltransferase (plsB, B7V2U0)

## Metabolites
9,10-Methylenetetradecanoyl-CoA; CDP-DG(14:0/16:1(9Z)); CDP-DG(15:0cycw5/15:0cycw5); CL(15:0cycw5/15:0cycw5/14:0/16:1(9Z)); Carbon dioxide; Coenzyme A; Cytidine monophosphate; Cytidine triphosphate; Dihydroxyacetone phosphate; Ethanolamine; Glycerol; Glycerol 3-phosphate; Hydrogen Ion; L-Serine; LPA(15:0cycw5/0:0); NADP; NADPH; PA(15:0cycw5/15:0cycw5); PE(15:0cycw5/15:0cycw5); PG(14:0/16:1(9Z)); PG(15:0cycw5/15:0cycw5); PGP(14:0/16:1(9Z)); PS(15:0cycw5/15:0cycw5); Phosphate; Pyrophosphate; Water; a holo-[acyl-carrier protein]

## Reactions
1. Dihydroxyacetone phosphate + Hydrogen Ion + NADPH => NADP + Glycerol 3-phosphate; catalysed by glycerol-3-phosphate dehydrogenase (aerobic); EC 1.1.1.94
2. CDP-DG(14:0/16:1(9Z)) + Glycerol 3-phosphate => Cytidine monophosphate + PGP(14:0/16:1(9Z)) + Hydrogen Ion; EC 2.7.8.5
3. Water + PGP(14:0/16:1(9Z)) => PG(14:0/16:1(9Z)) + Phosphate; catalysed by phosphatidylglycerophosphatase
4. PG(14:0/16:1(9Z)) + PG(15:0cycw5/15:0cycw5) => Glycerol + CL(15:0cycw5/15:0cycw5/14:0/16:1(9Z)); catalysed by cardiolipin synthase (clsA); EC 2.7.8.-
5. Glycerol 3-phosphate + 9,10-Methylenetetradecanoyl-CoA => Coenzyme A + LPA(15:0cycw5/0:0); catalysed by Glycerol-3-phosphate acyltransferase (plsB)
6. LPA(15:0cycw5/0:0) + acyl-[acp] => a holo-[acyl-carrier protein] + PA(15:0cycw5/15:0cycw5); EC 2.3.1.51
7. Cytidine triphosphate + PA(15:0cycw5/15:0cycw5) + Hydrogen Ion => CDP-DG(15:0cycw5/15:0cycw5) + Pyrophosphate
8. L-Serine + CDP-DG(15:0cycw5/15:0cycw5) => Cytidine monophosphate + Hydrogen Ion + PS(15:0cycw5/15:0cycw5)
9. Hydrogen Ion + PS(15:0cycw5/15:0cycw5) => PE(15:0cycw5/15:0cycw5) + Carbon dioxide; catalysed by Phosphatidylserine decarboxylase proenzyme (psd)
10. PE(15:0cycw5/15:0cycw5) + PG(14:0/16:1(9Z)) => Ethanolamine + CL(15:0cycw5/15:0cycw5/14:0/16:1(9Z))
11. LPA(15:0cycw5/0:0) + 9,10-Methylenetetradecanoyl-CoA => Coenzyme A + PA(15:0cycw5/15:0cycw5)
12. acyl-[acp] + Glycerol 3-phosphate => a holo-[acyl-carrier protein] + LPA(15:0cycw5/0:0); catalysed by Glycerol-3-phosphate acyltransferase (plsB); EC 2.3.1.15

## Linked pathways
Glycolysis and Pyruvate Dehydrogenase (SMP0000807) via Dihydroxyacetone phosphate

## References
PMID 17038190, PMID 28767643, PMID 8654980, PMID 10984043, PMID 19047519